Organism: Rattus norvegicus
Category: Metabolic

Reactions and transport
1. NADH + Dihydroxyacetone phosphate + Hydrogen Ion => NAD + Glycerol 3-phosphate; enzyme: Glycerol-3-phosphate dehydrogenase [NAD(+)], cytoplasmic (Gpd1l)
2. Anteisoheneicosanoyl-CoA + Glycerol 3-phosphate => Coenzyme A + LPA(a-21:0/0:0); enzyme: Glycerol-3-phosphate acyltransferase 2, mitochondrial (Gpat2)
3. Transport: LPA(a-21:0/0:0) [Mitochondrial Outer Membrane] => LPA(a-21:0/0:0) [Endoplasmic Reticulum Membrane]
4. Tridecanoyl-CoA + LPA(a-21:0/0:0) => Coenzyme A + PA(a-21:0/13:0); enzyme: 1-acylglycerol-3-phosphate O-acyltransferase 1
5. PA(a-21:0/13:0) + Water => DG(a-21:0/13:0/0:0) + Phosphate; enzyme: Lipin 2
6. DG(a-21:0/13:0/0:0) + Isodocosanoyl-CoA => Coenzyme A + TG(a-21:0/13:0/i-22:0); enzyme: Diacylglycerol O-acyltransferase (Dgat1)

Linked pathways
Glycolysis via Dihydroxyacetone phosphate

Proteins
Glycerol-3-phosphate dehydrogenase [NAD(+)] (Gpd1l, D3ZAP9); Glycerol-3-phosphate acyltransferase 2, mitochondrial (Gpat2, D3ZI76); 1-acylglycerol-3-phosphate O-acyltransferase 1; Lipin 2; Diacylglycerol O-acyltransferase 1 (Dgat1, Q9ERM3)

Metabolites
Anteisoheneicosanoyl-CoA; Coenzyme A; DG(a-21:0/13:0/0:0); Dihydroxyacetone phosphate; Glycerol 3-phosphate; Hydrogen Ion; Isodocosanoyl-CoA; LPA(a-21:0/0:0); NAD; NADH; PA(a-21:0/13:0); Phosphate; TG(a-21:0/13:0/i-22:0); Tridecanoyl-CoA; Water

Summary
A triglyceride (TG, triacylglycerol, TAG, or triacylglyceride) is an ester derived from glycerol and three fatty acids. Triglycerides are the main constituents of body fat in humans and other animals, as well as vegetable fat. They are also present in the blood to enable the bidirectional transference of adipose fat and blood glucose from the liver, and are a major component of human skin oils (Wikipedia). De novo biosynthesis of triglycerides is also known as the phosphatidic acid pathway, and it is mainly associated with the liver and adipose tissue. All membrane-localized enzymes are coloured dark green in the image. First, dihydroxyacetone phosphate (or glycerone phosphate) from glycolysis is used by the cytosolic enzyme glycerol-3-phosphate dehydrogenase [NAD(+)] to synthesize sn-glycerol 3-phosphate. Second, the mitochondrial outer membrane enzyme glycerol-3-phosphate acyltransferase esterifies an acyl-group to the sn-1 position of sn-glycerol 3-phosphate to form 1-acyl-sn-glycerol 3-phosphate (lysophosphatidic acid or LPA). The next three steps are localized to the endoplasmic reticulum membrane. The enzyme 1-acyl-sn-glycerol-3-phosphate acyltransferase converts LPA into phosphatidic acid (1,2-diacyl-sn-glycerol 3-phosphate) by esterifying an acyl-group to the sn-2 position of the glycerol backbone. Next, magnesium-dependent phosphatidate phosphatase catalyzes the conversion of phosphatidic acid into diacylglycerol. Last, the enzyme diacylglycerol O-acyltransferase synthesizes triacylglycerol from diacylglycerol and a fatty acyl-CoA.

Pathway: De Novo Triacylglycerol Biosynthesis TG(a-21:0/13:0/i-22:0) (SMP0106703, PW107744)